One subsystem of P_copri_DSM18205 (cumbof/muODE), a genome-scale metabolic model of an organism or community that the file does not name: 4 reactions and 2 genes.

1. (R)-Pantoate:beta-alanine ligase (AMP-forming), EC 6.3.2.1
   ATP + beta-Alanine + Pantoate → PPi + 2 H+ + AMP + PAN  (cytosol)
   Genes: NZ_GG662012_1_172

2. ATP:pantothenate 4'-phosphotransferase, EC 2.7.1.33
   ATP + PAN → H+ + ADP + 4-phosphopantothenate  (cytosol)
   Genes: NZ_GG662008_1_257

3. ATP:pantothenate 4'-phosphotransferase, EC 2.7.1.33
   ATP + Pantetheine → H+ + ADP + Phosphopantetheine  (cytosol)
   Genes: NZ_GG662008_1_257

4. ATP:pantothenate 4'-phosphotransferase, EC 2.7.1.33
   ATP + N-Pantothenoylcysteine → H+ + ADP + (R)-4'-Phosphopantothenoyl-L-cysteine  (cytosol)
   Genes: NZ_GG662008_1_257

Genes: NZ_GG662012_1_172, NZ_GG662008_1_257

Subsystem: phosphopantothenate biosynthesis I